One subsystem of SRR9274617.asm1 (Gibbons-Lab/2021_microbiome_course_data), a genome-scale metabolic model of an organism or community that the file does not name: 43 reactions and 24 genes.
The model file names no subsystems; reactions are grouped by the subsystem or pathway that their identifiers have in BiGG, VMH, KEGG or MetaCyc, so a group may be only a fragment of its pathway.

1. D-alanine-D-alanine ligase (reversible), EC 6.3.2.4
   2 D-Alanine + ATP <-> ADP + D-Alanyl-D-alanine + H+ + Phosphate  (cytosol)
   Genes: k141_41_15

2. UDP-N-acetylmuramoyl-L-alanyl-D-glutamyl-meso-2,6-diaminopimeloyl-D-alanyl-D-alanine synthetase, EC 6.3.2.10
   D-Alanyl-D-alanine + ATP + UDP-N-acetylmuramoyl-L-alanyl-D-gamma-glutamyl-meso-2,6-diaminopimelate -> ADP + H+ + Phosphate + UDP-N-acetylmuramoyl-L-alanyl-D-glutamyl-meso-2,6-diaminopimeloyl-D-alanyl-D-alanine  (cytosol)
   Genes: k141_43_142

3. Phospho-N-acetylmuramoyl-pentapeptide-transferase (meso-2,6-diaminopimelate), EC 2.7.8.13
   Undecaprenyl phosphate + UDP-N-acetylmuramoyl-L-alanyl-D-glutamyl-meso-2,6-diaminopimeloyl-D-alanyl-D-alanine -> Undecaprenyl-diphospho-N-acetylmuramoyl-L-alanyl-D-glutamyl-meso-2,6-diaminopimeloyl-D-alanyl-D-alanine + UMP  (cytosol)
   Genes: k141_43_141

4. UDP-N-acetylglucosamine-N-acetylmuramyl-(pentapeptide)pyrophosphoryl-undecaprenol N-acetylglucosamine transferase, EC 2.4.1.227
   UDP-N-acetyl-D-glucosamine + Undecaprenyl-diphospho-N-acetylmuramoyl-L-alanyl-D-glutamyl-meso-2,6-diaminopimeloyl-D-alanyl-D-alanine -> H+ + Undecaprenyl-diphospho-N-acetylmuramoyl-(N-acetylglucosamine)-L-ala-D-glu-meso-2,6-diaminopimeloyl-D-ala-D-ala + UDP  (cytosol)
   Genes: k141_43_138

5. Fatty-acid-CoA thioesterase (decanoate), EC 3.1.2.2
   Decanoyl-CoA (n-C10:0CoA) + H2O -> CoA + Decanoate (n-C10:0) + H+  (cytosol)
   Genes: k141_26_267

6. Fatty-acid-CoA thioesterase (hexanoate)
   H2O + Hexanoyl-CoA (n-C6:0CoA) -> CoA + H+ + Hexanoate (n-C6:0)  (cytosol)
   Genes: k141_26_267

7. Fatty-acid-CoA thioesterase (octanoate)
   H2O + Octanoyl-CoA (n-C8:0CoA) -> CoA + H+ + Octanoate (n-C8:0)  (cytosol)
   Genes: k141_26_267

8. Acyl-[acyl-carrier-protein] synthetase  (n-C8:0), EC 6.2.1.
   Acyl carrier protein + ATP + Octanoate (n-C8:0) -> AMP + Octanoyl-ACP (n-C8:0ACP) + Diphosphate  (cytosol)
   Genes: k141_14_21

9. Fatty-acyl-ACP hydrolase, EC 3.1.2.21
   H2O + Octanoyl-ACP (n-C8:0ACP) -> Acyl carrier protein + H+ + Octanoate (n-C8:0)  (cytosol)

10. Acyl-[acyl-carrier-protein] synthetase  (n-C14:1), EC 6.2.1.20
   Acyl carrier protein + ATP + Tetradecenoate (n-C14:1) -> AMP + Diphosphate + Cis-tetradec-7-enoyl-[acyl-carrier protein] (n-C14:1)  (cytosol)
   Genes: k141_14_21

11. Fatty-acyl-ACP hydrolase, EC 3.1.2.14
   H2O + Cis-tetradec-7-enoyl-[acyl-carrier protein] (n-C14:1) -> Acyl carrier protein + H+ + Tetradecenoate (n-C14:1)  (cytosol)
   Genes: k141_41_86

12. Acyl-[acyl-carrier-protein] synthetase  (n-C16:1)
   Acyl carrier protein + ATP + Hexadecenoate (n-C16:1) -> AMP + Cis-hexadec-9-enoyl-[acyl-carrier protein] (n-C16:1) + Diphosphate  (cytosol)
   Genes: k141_14_21

13. Fatty-acyl-ACP hydrolase, EC 3.1.2.14
   H2O + Cis-hexadec-9-enoyl-[acyl-carrier protein] (n-C16:1) -> Acyl carrier protein + H+ + Hexadecenoate (n-C16:1)  (cytosol)
   Genes: k141_41_86

14. Acyl-[acyl-carrier-protein] synthetase  (n-C12:0), EC 6.2.1.
   Acyl carrier protein + ATP + Dodecanoate (n-C12:0) -> AMP + Dodecanoyl-ACP (n-C12:0ACP) + Diphosphate  (cytosol)
   Genes: k141_14_21

15. Fatty-acyl-ACP hydrolase, EC 3.1.2.21
   Dodecanoyl-ACP (n-C12:0ACP) + H2O -> Acyl carrier protein + Dodecanoate (n-C12:0) + H+  (cytosol)
   Genes: k141_41_86

16. Fatty-acid-CoA ligase (dodecanoate transport via vectoral Co-A coupling)
   ATP [cytosol] + CoA [cytosol] + Dodecanoate (n-C12:0) [periplasm] + H+ [periplasm] -> AMP [cytosol] + Dodecanoyl-CoA (n-C12:0CoA) [cytosol] + H+ [cytosol] + Diphosphate [cytosol]
   Genes: k141_37_127 or k141_37_179

17. Fatty-acid-CoA thioesterase (dodecanoate), EC 3.1.2.2
   Dodecanoyl-CoA (n-C12:0CoA) + H2O -> CoA + Dodecanoate (n-C12:0) + H+  (cytosol)
   Genes: k141_26_267

18. Fatty-acid-CoA ligase (tetradecanoate transport via vectoral Co-A coupling)
   ATP [cytosol] + CoA [cytosol] + H+ [periplasm] + Tetradecanoate (n-C14:0) [periplasm] -> AMP [cytosol] + H+ [cytosol] + Diphosphate [cytosol] + Tetradecanoyl-CoA (n-C14:0CoA) [cytosol]
   Genes: k141_37_127 or k141_37_179

19. Fatty-acid-CoA thioesterase (tetradecanoate), EC 3.1.2.2
   H2O + Tetradecanoyl-CoA (n-C14:0CoA) -> CoA + H+ + Tetradecanoate (n-C14:0)  (cytosol)
   Genes: k141_26_267

20. Fatty-acid-CoA ligase (tetradecenoate transport via vectoral Co-A coupling)
   ATP [cytosol] + CoA [cytosol] + H+ [periplasm] + Tetradecenoate (n-C14:1) [periplasm] -> AMP [cytosol] + H+ [cytosol] + Diphosphate [cytosol] + Tetradecenoyl-CoA (n-C14:1CoA) [cytosol]
   Genes: k141_37_127 or k141_37_179

21. Fatty-acid-CoA thioesterase (tetradecenoate)
   H2O + Tetradecenoyl-CoA (n-C14:1CoA) -> CoA + H+ + Tetradecenoate (n-C14:1)  (cytosol)
   Genes: k141_26_267

22. Fatty-acid-CoA ligase (hexadecanoate transport via vectoral Co-A coupling)
   ATP [cytosol] + CoA [cytosol] + H+ [periplasm] + Hexadecanoate (n-C16:0) [periplasm] -> AMP [cytosol] + H+ [cytosol] + Palmitoyl-CoA (n-C16:0CoA) [cytosol] + Diphosphate [cytosol]
   Genes: k141_37_127 or k141_37_179

23. Fatty-acid-CoA thioesterase (hexadecanoate), EC 3.1.2.2, 3.1.2.22
   H2O + Palmitoyl-CoA (n-C16:0CoA) -> CoA + H+ + Hexadecanoate (n-C16:0)  (cytosol)
   Genes: k141_26_267

24. Fatty-acid-CoA ligase (hexadecenoate transport via vectoral Co-A coupling)
   ATP [cytosol] + CoA [cytosol] + H+ [periplasm] + Hexadecenoate (n-C16:1) [periplasm] -> AMP [cytosol] + H+ [cytosol] + Hexadecenoyl-CoA (n-C16:1CoA) [cytosol] + Diphosphate [cytosol]
   Genes: k141_37_127 or k141_37_179

25. Fatty-acid-CoA thioesterase (hexadecenoate)
   H2O + Hexadecenoyl-CoA (n-C16:1CoA) -> CoA + H+ + Hexadecenoate (n-C16:1)  (cytosol)
   Genes: k141_26_267

26. Fatty-acid-CoA ligase (octadecanoate transport via vectoral Co-A coupling)
   ATP [cytosol] + CoA [cytosol] + H+ [periplasm] + Octadecanoate (n-C18:0) [periplasm] -> AMP [cytosol] + H+ [cytosol] + Diphosphate [cytosol] + Stearoyl-CoA (n-C18:0CoA) [cytosol]
   Genes: k141_37_127 or k141_37_179

27. Fatty-acid-CoA thioesterase (octadecanoate), EC 3.1.2.2
   H2O + Stearoyl-CoA (n-C18:0CoA) -> CoA + H+ + Octadecanoate (n-C18:0)  (cytosol)
   Genes: k141_26_267

28. Fatty-acid-CoA ligase (octadecenoate transport via vectoral Co-A coupling)
   ATP [cytosol] + CoA [cytosol] + H+ [periplasm] + Octadecenoate (n-C18:1) [periplasm] -> AMP [cytosol] + H+ [cytosol] + Octadecenoyl-CoA (n-C18:1CoA) [cytosol] + Diphosphate [cytosol]
   Genes: k141_37_127 or k141_37_179

29. Fatty-acid-CoA thioesterase (octadecenoate)
   H2O + Octadecenoyl-CoA (n-C18:1CoA) -> CoA + H+ + Octadecenoate (n-C18:1)  (cytosol)
   Genes: k141_26_267

30. Glucosamine-1-phosphate N-acetyltransferase, EC 2.3.1.157, 2.3.1.4
   Acetyl-CoA + D-Glucosamine 1-phosphate -> N-Acetyl-D-glucosamine 1-phosphate + CoA + H+  (cytosol)
   Genes: k141_37_282

31. UDP-N-acetylglucosamine diphosphorylase, EC 2.7.7.23
   N-Acetyl-D-glucosamine 1-phosphate + H+ + UTP -> Diphosphate + UDP-N-acetyl-D-glucosamine  (cytosol)
   Genes: k141_37_282

32. UDP-N-acetylglucosamine 1-carboxyvinyltransferase, EC 2.5.1.7
   Phosphoenolpyruvate + UDP-N-acetyl-D-glucosamine -> Phosphate + UDP-N-acetyl-3-O-(1-carboxyvinyl)-D-glucosamine  (cytosol)
   Genes: k141_41_12

33. UDP-N-acetylenolpyruvoylglucosamine reductase, EC 1.3.1.98
   H+ + NADPH + UDP-N-acetyl-3-O-(1-carboxyvinyl)-D-glucosamine -> NADP+ + UDP-N-acetylmuramate  (cytosol)
   Genes: k141_41_126

34. UDP-N-acetylmuramoyl-L-alanine synthetase, EC 6.3.2.8
   L-Alanine + ATP + UDP-N-acetylmuramate -> ADP + H+ + Phosphate + UDP-N-acetylmuramoyl-L-alanine  (cytosol)
   Genes: k141_10_135 or k141_43_137

35. UDP-N-acetylmuramoyl-L-alanyl-D-glutamate synthetase, EC 6.3.2.9
   ATP + D-Glutamate + UDP-N-acetylmuramoyl-L-alanine -> ADP + H+ + Phosphate + UDP-N-acetylmuramoyl-L-alanyl-D-glutamate  (cytosol)
   Genes: k141_43_123 or k141_43_140

36. UDP-N-acetylmuramoyl-L-alanyl-D-glutamyl-meso-2,6-diaminopimelate synthetase, EC 6.3.2.13
   Meso-2,6-Diaminoheptanedioate + ATP + UDP-N-acetylmuramoyl-L-alanyl-D-glutamate -> ADP + H+ + Phosphate + UDP-N-acetylmuramoyl-L-alanyl-D-gamma-glutamyl-meso-2,6-diaminopimelate  (cytosol)
   Genes: k141_43_123 or k141_43_140 or k141_43_142

37. UTP-glucose-1-phosphate uridylyltransferase (irreversible), EC 2.7.7.64, 2.7.7.9
   D-Glucose 1-phosphate + H+ + UTP -> Diphosphate + UDPglucose  (cytosol)
   Genes: k141_21_4 or k141_37_222

38. Glutamine-fructose-6-phosphate transaminase, EC 2.6.1.16
   D-Fructose 6-phosphate + L-Glutamine -> D-Glucosamine 6-phosphate + L-Glutamate  (cytosol)
   Genes: k141_26_201

39. Phosphoglucosamine mutase, EC 5.4.2.10
   D-Glucosamine 1-phosphate <-> D-Glucosamine 6-phosphate  (cytosol)
   Genes: k141_40_5

40. Glutamate racemase, EC 5.1.1.3
   D-Glutamate <-> L-Glutamate  (cytosol)
   Genes: k141_43_246

41. Myo-inositol 1-phosphatase, EC 3.1.3.25
   H2O + 1D-myo-Inositol 1-phosphate -> Myo-Inositol + Phosphate  (cytosol)
   Genes: k141_26_128

42. Undecaprenyl-diphosphatase
   H2O + Undecaprenyl diphosphate -> H+ + Phosphate + Undecaprenyl phosphate  (cytosol)
   Genes: k141_18_8 or k141_37_234

43. Undecaprenyl-diphosphatase (periplasm)
   H2O + Undecaprenyl diphosphate -> H+ + Phosphate + Undecaprenyl phosphate  (extracellular space)
   Genes: k141_37_234

Genes: k141_14_21, k141_41_15, k141_41_86, k141_26_267, k141_37_127, k141_37_179, k141_37_282, k141_21_4, k141_37_222, k141_26_201, k141_43_246, k141_26_128, k141_43_141, k141_40_5, k141_43_123, k141_43_140, k141_43_142, k141_41_12, k141_43_138, k141_10_135, k141_43_137, k141_41_126, k141_18_8, k141_37_234

Subsystem: Cell Envelope Biosynthesis